AGORA2 Campylobacter jejuni jejuni ICDCCJ07004: Glutathione metabolism
Organism: Campylobacter jejuni jejuni ICDCCJ07004
4 reactions and 5 genes.

1. (5-Glutamyl)-peptide:amino-acid 5-glutamyltransferase (5GLUP5T1), EC 2.3.2.2
   L-3-Cyanoalanine + L-glutamate + H+ <-> gamma-Glutamyl-beta-cyanoalanine + H2O  (cytosol)
   Genes: 6666666.58937.peg.87
   MetaNetX MNXR74185

2. (5-Glutamyl)-peptide:amino-acid 5-glutamyltransferase (5GLUP5T2), EC 2.3.2.2
   L-3-Cyanoalanine + L-glutamate + 2 H+ -> gamma-Glutamyl-3-aminopropiononitrile + CO2 + H2O  (cytosol)
   Genes: 6666666.58937.peg.87
   MetaNetX MNXR79647

3. Alanyl Aminopeptidase (Cys-Gly) (AMPTASECG), EC 3.4.11.1, 3.4.11.2, 3.4.11.23, 3.4.13.-, 3.4.13.18
   L-cysteinylglycine + H2O -> L-cysteine + Glycine  (cytosol)
   Genes: 6666666.58937.peg.1110 or 6666666.58937.peg.1826 or (6666666.58937.peg.1051 or 6666666.58937.peg.1050)
   Rhea 28786; KEGG R00899; MetaNetX MNXR95828

4. Gamma-glutamyltransferase (GGTA), EC 2.3.2.2
   L-cysteinylglycine + L-glutamate -> Reduced glutathione + H2O  (cytosol)
   Genes: 6666666.58937.peg.87
   MetaNetX MNXR31648

Genes: 6666666.58937.peg.87, 6666666.58937.peg.1110, 6666666.58937.peg.1826, 6666666.58937.peg.1051, 6666666.58937.peg.1050